# Fatty acid metabolism - Enterococcus gallinarum
KEGG pathway ega01212
Organism: Enterococcus gallinarum (Prokaryotes > Bacteria > Bacilli > Enterococcus)
The steps and any description are KEGG's general ones. This genome's genes are matched to them by orthology.
Class: Pathway map

Fatty acid biosynthesis, elongation (module M00083, complete in this genome)
Step 1: Acetyl-[acyl-carrier protein] + Malonyl-[acyl-carrier protein] => Acetoacetyl-[acp]. Acetyl-[acyl-carrier protein] + Malonyl-[acyl-carrier protein] <=> Acetoacetyl-[acp] + CO2 + Acyl-carrier protein (R04355, EC 2.3.1.179). Catalysed by 3-oxoacyl-[acyl-carrier-protein] synthase II: fabF (AL523_14680).
Step 2: Acetoacetyl-[acp] => (3R)-3-Hydroxybutanoyl-[acyl-carrier protein]. (3R)-3-Hydroxybutanoyl-[acyl-carrier protein] + NADP+ <=> Acetoacetyl-[acp] + NADPH + H+ (R04533, EC 1.1.1.100). Catalysed by 3-oxoacyl-[acyl-carrier protein] reductase: AL523_06685, fabG (AL523_14685).
Step 3: (3R)-3-Hydroxybutanoyl-[acyl-carrier protein] => But-2-enoyl-[acyl-carrier protein]. (3R)-3-Hydroxybutanoyl-[acyl-carrier protein] <=> But-2-enoyl-[acyl-carrier protein] + H2O (R04428, EC 4.2.1.59). Catalysed by 3-hydroxyacyl-[acyl-carrier-protein] dehydratase: fabZ (AL523_12890), fabZ (AL523_14670).
Step 4: But-2-enoyl-[acyl-carrier protein] => Butyryl-[acp]. Butyryl-[acp] + NAD+ <=> But-2-enoyl-[acyl-carrier protein] + NADH + H+ (R04429, EC 1.3.1.9). Catalysed by enoyl-[acyl-carrier protein] reductase I: AL523_12885. Alternatively: Butyryl-[acp] + NADP+ <=> But-2-enoyl-[acyl-carrier protein] + NADPH + H+ (R04430, EC 1.3.1.10). Catalysed by enoyl-[acyl-carrier protein] reductase I: AL523_12885.
Step 5: Butyryl-[acp] + Malonyl-[acyl-carrier protein] => 3-Oxohexanoyl-[acp]. Butyryl-[acp] + Malonyl-[acyl-carrier protein] <=> 3-Oxohexanoyl-[acp] + CO2 + Acyl-carrier protein (R04952, EC 2.3.1.179). Catalysed by 3-oxoacyl-[acyl-carrier-protein] synthase II: fabF.
Step 6: 3-Oxohexanoyl-[acp] => (3R)-3-Hydroxyhexanoyl-[acyl-carrier protein]. (3R)-3-Hydroxyhexanoyl-[acyl-carrier protein] + NADP+ <=> 3-Oxohexanoyl-[acp] + NADPH + H+ (R04953, EC 1.1.1.100). Catalysed by 3-oxoacyl-[acyl-carrier protein] reductase: AL523_06685, fabG.
Step 7: (3R)-3-Hydroxyhexanoyl-[acyl-carrier protein] => trans-Hex-2-enoyl-[acp]. (3R)-3-Hydroxyhexanoyl-[acyl-carrier protein] <=> trans-Hex-2-enoyl-[acp] + H2O (R04954, EC 4.2.1.59). Catalysed by 3-hydroxyacyl-[acyl-carrier-protein] dehydratase: fabZ.
Step 8: trans-Hex-2-enoyl-[acp] => Hexanoyl-[acp]. Hexanoyl-[acp] + NAD+ <=> trans-Hex-2-enoyl-[acp] + NADH + H+ (R04955, EC 1.3.1.9). Catalysed by enoyl-[acyl-carrier protein] reductase I: AL523_12885. Alternatively: Hexanoyl-[acp] + NADP+ <=> trans-Hex-2-enoyl-[acp] + NADPH + H+ (R04956, EC 1.3.1.10). Catalysed by enoyl-[acyl-carrier protein] reductase I: AL523_12885.
Step 9: Hexanoyl-[acp] + Malonyl-[acyl-carrier protein] => 3-Oxooctanoyl-[acp]. Hexanoyl-[acp] + Malonyl-[acyl-carrier protein] <=> 3-Oxooctanoyl-[acp] + CO2 + Acyl-carrier protein (R04957, EC 2.3.1.179). Catalysed by 3-oxoacyl-[acyl-carrier-protein] synthase II: fabF.
Step 10: 3-Oxooctanoyl-[acp] => (3R)-3-Hydroxyoctanoyl-[acyl-carrier protein]. (3R)-3-Hydroxyoctanoyl-[acyl-carrier protein] + NADP+ <=> 3-Oxooctanoyl-[acp] + NADPH + H+ (R04536, EC 1.1.1.100). Catalysed by 3-oxoacyl-[acyl-carrier protein] reductase: AL523_06685, fabG.
Step 11: (3R)-3-Hydroxyoctanoyl-[acyl-carrier protein] => trans-Oct-2-enoyl-[acp]. (3R)-3-Hydroxyoctanoyl-[acyl-carrier protein] <=> trans-Oct-2-enoyl-[acp] + H2O (R04537, EC 4.2.1.59). Catalysed by 3-hydroxyacyl-[acyl-carrier-protein] dehydratase: fabZ.
Step 12: trans-Oct-2-enoyl-[acp] => Octanoyl-[acp]. Octanoyl-[acp] + NAD+ <=> trans-Oct-2-enoyl-[acp] + NADH + H+ (R04958, EC 1.3.1.9). Catalysed by enoyl-[acyl-carrier protein] reductase I: AL523_12885. Alternatively: Octanoyl-[acp] + NADP+ <=> trans-Oct-2-enoyl-[acp] + NADPH + H+ (R04959, EC 1.3.1.10). Catalysed by enoyl-[acyl-carrier protein] reductase I: AL523_12885.
Step 13: Octanoyl-[acp] + Malonyl-[acyl-carrier protein] => 3-Oxodecanoyl-[acp]. Octanoyl-[acp] + Malonyl-[acyl-carrier protein] <=> 3-Oxodecanoyl-[acp] + CO2 + Acyl-carrier protein (R04960, EC 2.3.1.179). Catalysed by 3-oxoacyl-[acyl-carrier-protein] synthase II: fabF.
Step 14: 3-Oxodecanoyl-[acp] => (3R)-3-Hydroxydecanoyl-[acyl-carrier protein]. (3R)-3-Hydroxydecanoyl-[acyl-carrier protein] + NADP+ <=> 3-Oxodecanoyl-[acp] + NADPH (R04534, EC 1.1.1.100). Catalysed by 3-oxoacyl-[acyl-carrier protein] reductase: AL523_06685, fabG.
Step 15: (3R)-3-Hydroxydecanoyl-[acyl-carrier protein] => trans-Dec-2-enoyl-[acp]. (3R)-3-Hydroxydecanoyl-[acyl-carrier protein] <=> trans-Dec-2-enoyl-[acp] + H2O (R04535, EC 4.2.1.59). Catalysed by 3-hydroxyacyl-[acyl-carrier-protein] dehydratase: fabZ.
Step 16: trans-Dec-2-enoyl-[acp] => Decanoyl-[acp]. Decanoyl-[acp] + NAD+ <=> trans-Dec-2-enoyl-[acp] + NADH + H+ (R04961, EC 1.3.1.9). Catalysed by enoyl-[acyl-carrier protein] reductase I: AL523_12885. Alternatively: Decanoyl-[acp] + NADP+ <=> trans-Dec-2-enoyl-[acp] + NADPH + H+ (R04962, EC 1.3.1.10). Catalysed by enoyl-[acyl-carrier protein] reductase I: AL523_12885.
Step 17: Decanoyl-[acp] + Malonyl-[acyl-carrier protein] => 3-Oxododecanoyl-[acp]. Decanoyl-[acp] + Malonyl-[acyl-carrier protein] <=> 3-Oxododecanoyl-[acp] + CO2 + Acyl-carrier protein (R04963, EC 2.3.1.179). Catalysed by 3-oxoacyl-[acyl-carrier-protein] synthase II: fabF.
Step 18: 3-Oxododecanoyl-[acp] => (3R)-3-Hydroxydodecanoyl-[acyl-carrier protein]. (3R)-3-Hydroxydodecanoyl-[acyl-carrier protein] + NADP+ <=> 3-Oxododecanoyl-[acp] + NADPH + H+ (R04964, EC 1.1.1.100). Catalysed by 3-oxoacyl-[acyl-carrier protein] reductase: AL523_06685, fabG.
Step 19: (3R)-3-Hydroxydodecanoyl-[acyl-carrier protein] => trans-Dodec-2-enoyl-[acp]. (3R)-3-Hydroxydodecanoyl-[acyl-carrier protein] <=> trans-Dodec-2-enoyl-[acp] + H2O (R04965, EC 4.2.1.59). Catalysed by 3-hydroxyacyl-[acyl-carrier-protein] dehydratase: fabZ.
Step 20: trans-Dodec-2-enoyl-[acp] => Dodecanoyl-[acyl-carrier protein]. Dodecanoyl-[acyl-carrier protein] + NAD+ <=> trans-Dodec-2-enoyl-[acp] + NADH + H+ (R04724, EC 1.3.1.9). Catalysed by enoyl-[acyl-carrier protein] reductase I: AL523_12885. Alternatively: Dodecanoyl-[acyl-carrier protein] + NADP+ <=> trans-Dodec-2-enoyl-[acp] + NADPH + H+ (R04725, EC 1.3.1.10). Catalysed by enoyl-[acyl-carrier protein] reductase I: AL523_12885.
Step 21: Dodecanoyl-[acyl-carrier protein] + Malonyl-[acyl-carrier protein] => 3-Oxotetradecanoyl-[acp]. Dodecanoyl-[acyl-carrier protein] + Malonyl-[acyl-carrier protein] <=> 3-Oxotetradecanoyl-[acp] + CO2 + Acyl-carrier protein (R04726, EC 2.3.1.179). Catalysed by 3-oxoacyl-[acyl-carrier-protein] synthase II: fabF.
Step 22: 3-Oxotetradecanoyl-[acp] => (3R)-3-Hydroxytetradecanoyl-[acyl-carrier protein]. (3R)-3-Hydroxytetradecanoyl-[acyl-carrier protein] + NADP+ <=> 3-Oxotetradecanoyl-[acp] + NADPH + H+ (R04566, EC 1.1.1.100). Catalysed by 3-oxoacyl-[acyl-carrier protein] reductase: AL523_06685, fabG.
Step 23: (3R)-3-Hydroxytetradecanoyl-[acyl-carrier protein] => trans-Tetradec-2-enoyl-[acp]. (3R)-3-Hydroxytetradecanoyl-[acyl-carrier protein] <=> trans-Tetradec-2-enoyl-[acp] + H2O (R04568, EC 4.2.1.59). Catalysed by 3-hydroxyacyl-[acyl-carrier-protein] dehydratase: fabZ.
Step 24: trans-Tetradec-2-enoyl-[acp] => Tetradecanoyl-[acp]. Tetradecanoyl-[acp] + NAD+ <=> trans-Tetradec-2-enoyl-[acp] + NADH + H+ (R04966, EC 1.3.1.9). Catalysed by enoyl-[acyl-carrier protein] reductase I: AL523_12885. Alternatively: Tetradecanoyl-[acp] + NADP+ <=> trans-Tetradec-2-enoyl-[acp] + NADPH + H+ (R04967, EC 1.3.1.10). Catalysed by enoyl-[acyl-carrier protein] reductase I: AL523_12885.
Step 25: Tetradecanoyl-[acp] + Malonyl-[acyl-carrier protein] => 3-Oxohexadecanoyl-[acp]. Tetradecanoyl-[acp] + Malonyl-[acyl-carrier protein] <=> 3-Oxohexadecanoyl-[acp] + CO2 + Acyl-carrier protein (R04968, EC 2.3.1.179). Catalysed by 3-oxoacyl-[acyl-carrier-protein] synthase II: fabF.
Step 26: 3-Oxohexadecanoyl-[acp] => (3R)-3-Hydroxypalmitoyl-[acyl-carrier protein]. (3R)-3-Hydroxypalmitoyl-[acyl-carrier protein] + NADP+ <=> 3-Oxohexadecanoyl-[acp] + NADPH + H+ (R04543, EC 1.1.1.100). Catalysed by 3-oxoacyl-[acyl-carrier protein] reductase: AL523_06685, fabG.
Step 27: (3R)-3-Hydroxypalmitoyl-[acyl-carrier protein] => trans-Hexadec-2-enoyl-[acp]. (3R)-3-Hydroxypalmitoyl-[acyl-carrier protein] <=> trans-Hexadec-2-enoyl-[acp] + H2O (R04544, EC 4.2.1.59). Catalysed by 3-hydroxyacyl-[acyl-carrier-protein] dehydratase: fabZ.
Step 28: trans-Hexadec-2-enoyl-[acp] => Hexadecanoyl-[acp]. Hexadecanoyl-[acp] + NAD+ <=> trans-Hexadec-2-enoyl-[acp] + NADH + H+ (R04969, EC 1.3.1.9). Catalysed by enoyl-[acyl-carrier protein] reductase I: AL523_12885. Alternatively: Hexadecanoyl-[acp] + NADP+ <=> trans-Hexadec-2-enoyl-[acp] + NADPH + H+ (R04970, EC 1.3.1.10). Catalysed by enoyl-[acyl-carrier protein] reductase I: AL523_12885.

Fatty acid biosynthesis, initiation (module M00082, complete in this genome)
Step 1: Acetyl-CoA => Malonyl-CoA. ATP + Acetyl-CoA + HCO3- <=> ADP + Orthophosphate + Malonyl-CoA (R00742, EC 6.4.1.2). Catalysed by acetyl-CoA carboxylase, biotin carboxylase subunit: AL523_14665; acetyl-CoA carboxylase carboxyl transferase subunit alpha: AL523_14655; acetyl-CoA carboxylase carboxyl transferase subunit beta: AL523_14660; acetyl-CoA carboxylase biotin carboxyl carrier protein: accB (AL523_14675).
Step 2: Malonyl-CoA => Malonyl-[acyl-carrier protein]. Malonyl-CoA + Acyl-carrier protein <=> CoA + Malonyl-[acyl-carrier protein] (R01626, EC 2.3.1.39). Catalysed by [acyl-carrier-protein] S-malonyltransferase: fabD (AL523_14690).
Step 3: From the substrate of step 1: Acetyl-CoA => Acetyl-[acyl-carrier protein]. Reaction R01624. No gene is listed for this step.
Step 4: Acetyl-[acyl-carrier protein] + Malonyl-[acyl-carrier protein] => Acetoacetyl-[acp]. Reaction R04355 (fabF), as in step 1 of module M00083.
- Alternative to steps 3-4: Acetyl-CoA + Malonyl-[acyl-carrier protein] => Acetoacetyl-[acp]. Acetyl-CoA + Malonyl-[acyl-carrier protein] <=> Acetoacetyl-[acp] + CoA + CO2 (R10707, EC 2.3.1.180). Catalysed by 3-oxoacyl-[acyl-carrier-protein] synthase III: AL523_14700.

Further reactions
- Hexadecanoyl-[acp] => 3-Oxostearoyl-[acp]. Hexadecanoyl-[acp] + Malonyl-[acyl-carrier protein] <=> 3-Oxostearoyl-[acp] + Acyl-carrier protein + CO2 (R07762, EC 2.3.1.179). Catalysed by 3-oxoacyl-[acyl-carrier-protein] synthase II: fabF.
- 3-Oxostearoyl-[acp] => (3R)-3-Hydroxyoctadecanoyl-[acyl-carrier protein]. 3-Oxostearoyl-[acp] + NADPH + H+ <=> (3R)-3-Hydroxyoctadecanoyl-[acyl-carrier protein] + NADP+ (R07763, EC 1.1.1.100). Catalysed by 3-oxoacyl-[acyl-carrier protein] reductase: AL523_06685, fabG.
- (3R)-3-Hydroxyoctadecanoyl-[acyl-carrier protein] => (2E)-Octadecenoyl-[acp]. (3R)-3-Hydroxyoctadecanoyl-[acyl-carrier protein] <=> (2E)-Octadecenoyl-[acp] + H2O (R07764, EC 2.3.1.-, 4.2.1.-). Catalysed by 3-hydroxyacyl-[acyl-carrier-protein] dehydratase: fabZ.
- (2E)-Octadecenoyl-[acp] => Octadecanoyl-[acyl-carrier protein]. (2E)-Octadecenoyl-[acp] + NADH + H+ <=> Octadecanoyl-[acyl-carrier protein] + NAD+ (R07765, EC 1.3.1.9). Catalysed by enoyl-[acyl-carrier protein] reductase I: AL523_12885.

Modules complete in this genome
- Fatty acid biosynthesis, initiation (M00082)
- Fatty acid biosynthesis, elongation (M00083)
